A KEGG organism pathway
Organism: Streptomyces sp. CNQ-509 (Prokaryotes > Bacteria > Actinomycetota > Streptomyces) (part 1 of 3)
Genes are placed on KEGG's reference pathway by orthology. The organism may not use every step.

Reaction sequence 1
1) Pyruvate <=> (S)-2-Acetolactate. (S)-2-Acetolactate + CO2 <=> 2 Pyruvate (R00226, EC 2.2.1.6). Catalysed by acetolactate synthase I/II/III large subunit: AA958_25555, AA958_31720; acetolactate synthase I/III small subunit: AA958_25560.
2) (S)-2-Acetolactate <=> 3-Hydroxy-3-methyl-2-oxobutanoic acid (R05071, EC 1.1.1.86). Catalysed by ketol-acid reductoisomerase: AA958_25565.
3) 3-Hydroxy-3-methyl-2-oxobutanoic acid <=> (R)-2,3-Dihydroxy-3-methylbutanoate. (R)-2,3-Dihydroxy-3-methylbutanoate + NADP+ <=> 3-Hydroxy-3-methyl-2-oxobutanoic acid + NADPH + H+ (R04440, EC 1.1.1.86). Catalysed by ketol-acid reductoisomerase: AA958_25565.
Alternative to steps 2-3: (S)-2-Acetolactate => (R)-2,3-Dihydroxy-3-methylbutanoate. (R)-2,3-Dihydroxy-3-methylbutanoate + NADP+ <=> (S)-2-Acetolactate + NADPH + H+ (R04439, EC 1.1.1.86). Catalysed by ketol-acid reductoisomerase: AA958_25565.
4) (R)-2,3-Dihydroxy-3-methylbutanoate <=> 3-Methyl-2-oxobutanoic acid. (R)-2,3-Dihydroxy-3-methylbutanoate <=> 3-Methyl-2-oxobutanoic acid + H2O (R04441, EC 4.2.1.9). Catalysed by dihydroxy-acid dehydratase: AA958_17880.
5) 3-Methyl-2-oxobutanoic acid <=> L-Valine. L-Valine + 2-Oxoglutarate <=> 3-Methyl-2-oxobutanoic acid + L-Glutamate (R01214, EC 2.6.1.42). Catalysed by branched-chain amino acid aminotransferase: AA958_03420, AA958_25620.
6) New starting compound: 2-Oxobutanoate <=> (S)-2-Aceto-2-hydroxybutanoate. Pyruvate + 2-Oxobutanoate <=> (S)-2-Aceto-2-hydroxybutanoate + CO2 (R08648, EC 2.2.1.6). Catalysed by acetolactate synthase I/II/III large subunit: AA958_25555, AA958_31720; acetolactate synthase I/III small subunit: AA958_25560.
7) (S)-2-Aceto-2-hydroxybutanoate <=> (R)-3-Hydroxy-3-methyl-2-oxopentanoate (R05069, EC 1.1.1.86). Catalysed by ketol-acid reductoisomerase: AA958_25565.
8) (R)-3-Hydroxy-3-methyl-2-oxopentanoate <=> (R)-2,3-Dihydroxy-3-methylpentanoate. (R)-2,3-Dihydroxy-3-methylpentanoate + NADP+ <=> (R)-3-Hydroxy-3-methyl-2-oxopentanoate + NADPH + H+ (R05068, EC 1.1.1.86). Catalysed by ketol-acid reductoisomerase: AA958_25565.
9) (R)-2,3-Dihydroxy-3-methylpentanoate <=> (S)-3-Methyl-2-oxopentanoic acid. (R)-2,3-Dihydroxy-3-methylpentanoate <=> (S)-3-Methyl-2-oxopentanoic acid + H2O (R05070, EC 4.2.1.9). Catalysed by dihydroxy-acid dehydratase: AA958_17880.
10) (S)-3-Methyl-2-oxopentanoic acid <=> L-Isoleucine. L-Isoleucine + 2-Oxoglutarate <=> (S)-3-Methyl-2-oxopentanoic acid + L-Glutamate (R02199, EC 2.6.1.42). Catalysed by branched-chain amino acid aminotransferase: AA958_03420, AA958_25620.

Reaction sequence 2
1) 5-Phospho-alpha-D-ribose 1-diphosphate <=> 1-(5-Phospho-D-ribosyl)-ATP. 1-(5-Phospho-D-ribosyl)-ATP + Diphosphate <=> ATP + 5-Phospho-alpha-D-ribose 1-diphosphate (R01071, EC 2.4.2.17). Catalysed by ATP phosphoribosyltransferase: AA958_33370.
2) 1-(5-Phospho-D-ribosyl)-ATP <=> Phosphoribosyl-AMP. 1-(5-Phospho-D-ribosyl)-ATP + H2O <=> Phosphoribosyl-AMP + Diphosphate (R04035, EC 3.6.1.31). Catalysed by phosphoribosyl-ATP pyrophosphohydrolase: hisE (AA958_33365).
3) Phosphoribosyl-AMP <=> 5-(5-Phospho-D-ribosylaminoformimino)-1-(5-phosphoribosyl)-imidazole-4-carboxamide. Phosphoribosyl-AMP + H2O <=> 5-(5-Phospho-D-ribosylaminoformimino)-1-(5-phosphoribosyl)-imidazole-4-carboxamide (R04037, EC 3.5.4.19). Catalysed by phosphoribosyl-AMP cyclohydrolase: AA958_06185.
4) 5-(5-Phospho-D-ribosylaminoformimino)-1-(5-phosphoribosyl)-imidazole-4-carboxamide <=> N-(5'-Phospho-D-1'-ribulosylformimino)-5-amino-1-(5''-phospho-D-ribosyl)-4-imidazolecarboxamide (R04640, EC 5.3.1.16). Catalysed by phosphoribosyl isomerase A: AA958_06370.
5) N-(5'-Phospho-D-1'-ribulosylformimino)-5-amino-1-(5''-phospho-D-ribosyl)-4-imidazolecarboxamide <=> D-erythro-1-(Imidazol-4-yl)glycerol 3-phosphate. N-(5'-Phospho-D-1'-ribulosylformimino)-5-amino-1-(5''-phospho-D-ribosyl)-4-imidazolecarboxamide + L-Glutamine <=> D-erythro-1-(Imidazol-4-yl)glycerol 3-phosphate + 1-(5'-Phosphoribosyl)-5-amino-4-imidazolecarboxamide + L-Glutamate (R04558, EC 4.3.2.10). Catalysed by imidazole glycerol-phosphate synthase subunit HisF: AA958_06360; imidazole glycerol-phosphate synthase subunit HisH: AA958_06375.
6) D-erythro-1-(Imidazol-4-yl)glycerol 3-phosphate <=> 3-(Imidazol-4-yl)-2-oxopropyl phosphate. D-erythro-1-(Imidazol-4-yl)glycerol 3-phosphate <=> 3-(Imidazol-4-yl)-2-oxopropyl phosphate + H2O (R03457, EC 4.2.1.19). Catalysed by imidazoleglycerol-phosphate dehydratase: AA958_06385.
7) 3-(Imidazol-4-yl)-2-oxopropyl phosphate <=> L-Histidinol phosphate. L-Histidinol phosphate + 2-Oxoglutarate <=> 3-(Imidazol-4-yl)-2-oxopropyl phosphate + L-Glutamate (R03243, EC 2.6.1.9). Catalysed by histidinol-phosphate aminotransferase: AA958_05400, AA958_06390, AA958_15940.
8) L-Histidinol phosphate <=> L-Histidinol. L-Histidinol phosphate + H2O <=> L-Histidinol + Orthophosphate (R03013, EC 3.1.3.15). Catalysed by histidinol-phosphatase: AA958_23565.
9) L-Histidinol <=> L-Histidinal. L-Histidinol + NAD+ <=> L-Histidinal + NADH + H+ (R03012, EC 1.1.1.23). Catalysed by histidinol dehydrogenase: AA958_06395.
10) L-Histidinal <=> L-Histidine. L-Histidinal + H2O + NAD+ <=> L-Histidine + NADH + H+ (R01163, EC 1.1.1.23). Catalysed by histidinol dehydrogenase: AA958_06395.

Reaction sequence 3
1) D-Glyceraldehyde 3-phosphate + Pyruvate <=> 1-Deoxy-D-xylulose 5-phosphate. Pyruvate + D-Glyceraldehyde 3-phosphate <=> 1-Deoxy-D-xylulose 5-phosphate + CO2 (R05636, EC 2.2.1.7). Catalysed by 1-deoxy-D-xylulose-5-phosphate synthase: AA958_24380, AA958_27820.
2) 1-Deoxy-D-xylulose 5-phosphate <=> 2-C-Methyl-D-erythritol 4-phosphate. 2-C-Methyl-D-erythritol 4-phosphate + NADP+ <=> 1-Deoxy-D-xylulose 5-phosphate + NADPH + H+ (R05688, EC 1.1.1.267). Catalysed by 1-deoxy-D-xylulose-5-phosphate reductoisomerase: AA958_26245.
3) 2-C-Methyl-D-erythritol 4-phosphate <=> 4-(Cytidine 5'-diphospho)-2-C-methyl-D-erythritol. 2-C-Methyl-D-erythritol 4-phosphate + CTP <=> 4-(Cytidine 5'-diphospho)-2-C-methyl-D-erythritol + Diphosphate (R05633, EC 2.7.7.60). Catalysed by 2-C-methyl-D-erythritol 4-phosphate cytidylyltransferase: AA958_13460.
4) 4-(Cytidine 5'-diphospho)-2-C-methyl-D-erythritol <=> 2-Phospho-4-(cytidine 5'-diphospho)-2-C-methyl-D-erythritol. 4-(Cytidine 5'-diphospho)-2-C-methyl-D-erythritol + ATP <=> 2-Phospho-4-(cytidine 5'-diphospho)-2-C-methyl-D-erythritol + ADP (R05634, EC 2.7.1.148). Catalysed by 4-diphosphocytidyl-2-C-methyl-D-erythritol kinase: AA958_12100.
5) 2-Phospho-4-(cytidine 5'-diphospho)-2-C-methyl-D-erythritol <=> 2-C-Methyl-D-erythritol 2,4-cyclodiphosphate. 2-Phospho-4-(cytidine 5'-diphospho)-2-C-methyl-D-erythritol <=> 2-C-Methyl-D-erythritol 2,4-cyclodiphosphate + CMP (R05637, EC 4.6.1.12). Catalysed by 2-C-methyl-D-erythritol 2,4-cyclodiphosphate synthase: AA958_13455.
6) 2-C-Methyl-D-erythritol 2,4-cyclodiphosphate <=> 1-Hydroxy-2-methyl-2-butenyl 4-diphosphate. 2-C-Methyl-D-erythritol 2,4-cyclodiphosphate + 2 Reduced ferredoxin <=> 1-Hydroxy-2-methyl-2-butenyl 4-diphosphate + H2O + 2 Oxidized ferredoxin (R08689, EC 1.17.7.1). Catalysed by (E)-4-hydroxy-3-methylbut-2-enyl-diphosphate synthase: AA958_24310, AA958_26255. Alternatively: 1-Hydroxy-2-methyl-2-butenyl 4-diphosphate + H2O + Oxidized flavodoxin <=> 2-C-Methyl-D-erythritol 2,4-cyclodiphosphate + Reduced flavodoxin (R10859, EC 1.17.7.3). Catalysed by (E)-4-hydroxy-3-methylbut-2-enyl-diphosphate synthase: AA958_24310, AA958_26255.
7) 1-Hydroxy-2-methyl-2-butenyl 4-diphosphate <=> Isopentenyl diphosphate. 1-Hydroxy-2-methyl-2-butenyl 4-diphosphate + 2 Reduced ferredoxin + 2 H+ <=> Isopentenyl diphosphate + 2 Oxidized ferredoxin + H2O (R05884, EC 1.17.7.4). Catalysed by 4-hydroxy-3-methylbut-2-en-1-yl diphosphate reductase: AA958_22700.
8) Isopentenyl diphosphate <=> Dimethylallyl diphosphate (R01123, EC 5.3.3.2). Catalysed by isopentenyl-diphosphate Delta-isomerase: AA958_24280, AA958_32135.

Reaction sequence 4 (genes listed for only part of it)
1) Malonyl-CoA <=> 3,5,7,9,11,13,15-Heptaoxo-hexadecanoyl-[acp]. 8 Malonyl-CoA + Acyl-carrier protein <=> 3,5,7,9,11,13,15-Heptaoxo-hexadecanoyl-[acp] + 8 CO2 + 8 CoA (R09258, EC 2.3.1.-). Catalysed by minimal PKS ketosynthase (KS/KS alpha): AA958_14835, AA958_30255; minimal PKS chain-length factor (CLF/KS beta): AA958_14840, AA958_30260; minimal PKS acyl carrier protein: AA958_14845, AA958_30265.
2) 3,5,7,9,11,13,15-Heptaoxo-hexadecanoyl-[acp] <=> 7,9,12-Octaketide intermediate 1 (R09259). Catalysed by minimal PKS ketosynthase (KS/KS alpha): AA958_14835, AA958_30255; minimal PKS chain-length factor (CLF/KS beta): AA958_14840, AA958_30260; minimal PKS acyl carrier protein: AA958_14845, AA958_30265.
3) 7,9,12-Octaketide intermediate 1 <=> 7,9,12-Octaketide intermediate 2. 7,9,12-Octaketide intermediate 1 + NADPH + H+ <=> 7,9,12-Octaketide intermediate 2 + NADP+ (R09262, EC 1.1.1.-). Catalysed by ketoreductase: AA958_30270.
4) 7,9,12-Octaketide intermediate 2 <=> 7,9,12-Octaketide intermediate 3. 7,9,12-Octaketide intermediate 2 <=> 7,9,12-Octaketide intermediate 3 + 2 H2O (R09265, EC 4.2.1.-). Catalysed by aromatase: AA958_08855, AA958_30275.
5) 7,9,12-Octaketide intermediate 3 <=> Octaketide bicyclic intermediate. 7,9,12-Octaketide intermediate 3 <=> Octaketide bicyclic intermediate + H2O (R09305, EC 4.-.-.-). Catalysed by cyclase: AA958_04520.
6) From the substrate of step 1: Malonamoyl-[acyl-carrier protein] + Malonyl-CoA <=> 18-Carbamoyl-3,5,7,9,11,13,15,17-octaoxooctadecanoyl-[acp]. Malonamoyl-[acyl-carrier protein] + 8 Malonyl-CoA <=> 18-Carbamoyl-3,5,7,9,11,13,15,17-octaoxooctadecanoyl-[acp] + 8 CO2 + 8 CoA (R11516, EC 2.3.1.260). Catalysed by minimal PKS ketosynthase (KS/KS alpha): AA958_14835, AA958_30255; minimal PKS chain-length factor (CLF/KS beta): AA958_14840, AA958_30260; minimal PKS acyl carrier protein: AA958_14845, AA958_30265.
7) 18-Carbamoyl-3,5,7,9,11,13,15,17-octaoxooctadecanoyl-[acp] <=> C-9 Reduced nonaketamide. 18-Carbamoyl-3,5,7,9,11,13,15,17-octaoxooctadecanoyl-[acp] + NADPH + H+ <=> C-9 Reduced nonaketamide + NADP+ (R06642, EC 1.1.1.-). Catalysed by ketoreductase: AA958_30270.
8) C-9 Reduced nonaketamide <=> Nonaketamide monocyclic intermediate. Reaction R09187. No gene is listed for this step.
9) Nonaketamide monocyclic intermediate <=> Nonaketamide tricyclic intermediate. Reaction R09188. No gene is listed for this step.
10) From the substrate of step 6: Malonyl-CoA <=> 3,5,7,9,11,13,15,17,19-Nonaoxo-eicosanoyl-[acp]. 10 Malonyl-CoA + Acyl-carrier protein <=> 3,5,7,9,11,13,15,17,19-Nonaoxo-eicosanoyl-[acp] + 10 CO2 + 10 CoA (R06643, EC 2.3.1.235, 2.3.1.-). Catalysed by minimal PKS ketosynthase (KS/KS alpha): AA958_14835, AA958_30255; minimal PKS chain-length factor (CLF/KS beta): AA958_14840, AA958_30260; minimal PKS acyl carrier protein: AA958_14845, AA958_30265.
11) 3,5,7,9,11,13,15,17,19-Nonaoxo-eicosanoyl-[acp] => 7,9,12-Decaketide intermediate 1. Reaction R09260. No gene is listed for this step.
12) 7,9,12-Decaketide intermediate 1 <=> 7,9,12-Decaketide intermediate 2. 7,9,12-Decaketide intermediate 1 + NADPH + H+ <=> 7,9,12-Decaketide intermediate 2 + NADP+ (R09263, EC 1.1.1.-). Catalysed by ketoreductase: AA958_30270.
13) 7,9,12-Decaketide intermediate 2 <=> 7,9,12-Decaketide intermediate 3. Reaction R09266. No gene is listed for this step.
14) 7,9,12-Decaketide intermediate 3 <=> Deoxynogalonate. Reaction R09325. No gene is listed for this step.
15) From the product of step 10: 3,5,7,9,11,13,15,17,19-Nonaoxo-eicosanoyl-[acp] <=> 7,12-Decaketide intermediate 1. Reaction R09268. No gene is listed for this step.
16) 7,12-Decaketide intermediate 1 <=> Decaketide tricyclic intermediate. Reaction R09350. No gene is listed for this step.
17) From the product of step 10: 3,5,7,9,11,13,15,17,19-Nonaoxo-eicosanoyl-[acp] <=> 9,14-Decaketide intermediate 1. Reaction R09269. No gene is listed for this step.

Reaction sequence 5
1) L-Glutamyl-tRNA(Glu) <=> (S)-4-Amino-5-oxopentanoate. L-Glutamyl-tRNA(Glu) + NADPH + H+ <=> (S)-4-Amino-5-oxopentanoate + tRNA(Glu) + NADP+ (R04109, EC 1.2.1.70). Catalysed by glutamyl-tRNA reductase: AA958_20195.
2) (S)-4-Amino-5-oxopentanoate <=> 5-Aminolevulinate. 5-Aminolevulinate <=> (S)-4-Amino-5-oxopentanoate (R02272, EC 5.4.3.8). Catalysed by glutamate-1-semialdehyde 2,1-aminomutase: AA958_20370, AA958_33550.
3) 5-Aminolevulinate <=> Porphobilinogen. 2 5-Aminolevulinate <=> Porphobilinogen + 2 H2O (R00036, EC 4.2.1.24). Catalysed by porphobilinogen synthase: AA958_20210.
4) Porphobilinogen <=> Hydroxymethylbilane. 4 Porphobilinogen + H2O <=> Hydroxymethylbilane + 4 Ammonia (R00084, EC 2.5.1.61). Catalysed by hydroxymethylbilane synthase: AA958_20200, AA958_24485.
5) Hydroxymethylbilane <=> Uroporphyrinogen III. Hydroxymethylbilane <=> Uroporphyrinogen III + H2O (R03165, EC 4.2.1.75). Catalysed by uroporphyrinogen-III synthase: AA958_10980; uroporphyrinogen III methyltransferase / synthase: AA958_20205.
6) Uroporphyrinogen III <=> Precorrin 2. 2 S-Adenosyl-L-methionine + Uroporphyrinogen III <=> 2 S-Adenosyl-L-homocysteine + Precorrin 2 (R03194, EC 2.1.1.107). Catalysed by uroporphyrin-III C-methyltransferase / precorrin-2 dehydrogenase / sirohydrochlorin ferrochelatase: AA958_03490; uroporphyrinogen III methyltransferase / synthase: AA958_20205.
7) Precorrin 2 <=> Sirohydrochlorin. Precorrin 2 + NAD+ <=> Sirohydrochlorin + NADH + H+ (R03947, EC 1.3.1.76). Catalysed by uroporphyrin-III C-methyltransferase / precorrin-2 dehydrogenase / sirohydrochlorin ferrochelatase: AA958_03490.
8) Sirohydrochlorin <=> Siroheme. Siroheme + 2 H+ <=> Fe2+ + Sirohydrochlorin (R02864, EC 4.99.1.4). Catalysed by uroporphyrin-III C-methyltransferase / precorrin-2 dehydrogenase / sirohydrochlorin ferrochelatase: AA958_03490.

Reaction sequence 6
1) L-Aspartate <=> 4-Phospho-L-aspartate. ATP + L-Aspartate <=> ADP + 4-Phospho-L-aspartate (R00480, EC 2.7.2.4). Catalysed by aspartate kinase: AA958_14675.
2) 4-Phospho-L-aspartate <=> L-Aspartate 4-semialdehyde. L-Aspartate 4-semialdehyde + Orthophosphate + NADP+ <=> 4-Phospho-L-aspartate + NADPH + H+ (R02291, EC 1.2.1.11). Catalysed by aspartate-semialdehyde dehydrogenase: AA958_09745.
3) L-Aspartate 4-semialdehyde <=> L-Homoserine. L-Homoserine + NAD+ <=> L-Aspartate 4-semialdehyde + NADH + H+ (R01773, EC 1.1.1.3). Catalysed by homoserine dehydrogenase: AA958_24780. Alternatively: L-Homoserine + NADP+ <=> L-Aspartate 4-semialdehyde + NADPH + H+ (R01775, EC 1.1.1.3). Catalysed by homoserine dehydrogenase: AA958_24780.
4) L-Homoserine <=> O-Phospho-L-homoserine. ATP + L-Homoserine <=> ADP + O-Phospho-L-homoserine (R01771, EC 2.7.1.39). Catalysed by homoserine kinase: AA958_24795.
5) O-Phospho-L-homoserine <=> L-Threonine. O-Phospho-L-homoserine + H2O <=> L-Threonine + Orthophosphate (R01466, EC 4.2.3.1). Catalysed by threonine synthase: AA958_19780, AA958_24785, AA958_32370.

Reaction sequence 7 (genes listed for only part of it)
1) Geranylgeranyl diphosphate <=> Prephytoene diphosphate. 2 Geranylgeranyl diphosphate <=> Diphosphate + Prephytoene diphosphate (R02065, EC 2.5.1.32). Catalysed by 15-cis-phytoene synthase: AA958_00580, AA958_07640, AA958_24640, AA958_32200.
2) Prephytoene diphosphate <=> 15-cis-Phytoene. Prephytoene diphosphate <=> Diphosphate + 15-cis-Phytoene (R04218, EC 2.5.1.32). Catalysed by 15-cis-phytoene synthase: AA958_00580, AA958_07640, AA958_24640, AA958_32200.
3) 15-cis-Phytoene <=> 15,9'-dicis-Phytofluene. Reaction R09653. No gene is listed for this step.
4) 15,9'-dicis-Phytofluene <=> 9,15,9'-tricis-zeta-Carotene. Reaction R09654. No gene is listed for this step.
5) 9,15,9'-tricis-zeta-Carotene <=> 9,9'-dicis-zeta-Carotene. Reaction R09655. No gene is listed for this step.
6) 9,9'-dicis-zeta-Carotene <=> 7,9,9'-tricis-Neurosporene. Reaction R09656. No gene is listed for this step.
7) 7,9,9'-tricis-Neurosporene <=> 7,9,7',9'-tetracis-Lycopene. Reaction R09658. No gene is listed for this step.
8) 7,9,7',9'-tetracis-Lycopene <=> Lycopene. Reaction R07512. No gene is listed for this step.
9) From the product of step 2: 15-cis-Phytoene <=> all-trans-Phytofluene. 15-cis-Phytoene + Acceptor <=> all-trans-Phytofluene + Reduced acceptor (R09692, EC 1.3.99.28, 1.3.99.29, 1.3.99.31). Catalysed by phytoene desaturase: AA958_24645.
10) all-trans-Phytofluene <=> all-trans-zeta-Carotene. all-trans-Phytofluene + Acceptor <=> all-trans-zeta-Carotene + Reduced acceptor (R04787, EC 1.3.99.28, 1.3.99.29, 1.3.99.31). Catalysed by phytoene desaturase: AA958_24645.
11) all-trans-zeta-Carotene <=> all-trans-Neurosporene. all-trans-zeta-Carotene + Reduced acceptor + Oxygen <=> all-trans-Neurosporene + 2 H2O + Acceptor (R04798, EC 1.3.99.26, 1.3.99.28, 1.3.99.31). Catalysed by phytoene desaturase: AA958_24645.
12) all-trans-Neurosporene <=> Lycopene. all-trans-Neurosporene + Reduced acceptor + Oxygen <=> Lycopene + Acceptor + 2 H2O (R04800, EC 1.3.99.26, 1.3.99.31). Catalysed by phytoene desaturase: AA958_24645.

Reaction sequence 8
1) Ammonia <=> L-Glutamine. ATP + L-Glutamate + Ammonia <=> ADP + Orthophosphate + L-Glutamine (R00253, EC 6.3.1.2). Catalysed by glutamine synthetase: AA958_03850, AA958_07050, AA958_07130, AA958_07155, AA958_27190, AA958_30365.
2) L-Glutamine <=> Carbamoyl phosphate. 2 ATP + L-Glutamine + HCO3- + H2O <=> 2 ADP + Orthophosphate + L-Glutamate + Carbamoyl phosphate (R00575, EC 6.3.5.5). Catalysed by carbamoyl-phosphate synthase large subunit: carB (AA958_03110); carbamoyl-phosphate synthase small subunit: AA958_03115.
3) Carbamoyl phosphate <=> L-Citrulline. Carbamoyl phosphate + L-Ornithine <=> Orthophosphate + L-Citrulline (R01398, EC 2.1.3.3). Catalysed by ornithine carbamoyltransferase: AA958_27695.
4) L-Citrulline <=> N-(L-Arginino)succinate. ATP + L-Citrulline + L-Aspartate <=> AMP + Diphosphate + N-(L-Arginino)succinate (R01954, EC 6.3.4.5). Catalysed by argininosuccinate synthase: AA958_03590.
5) N-(L-Arginino)succinate <=> L-Arginine. N-(L-Arginino)succinate <=> Fumarate + L-Arginine (R01086, EC 4.3.2.1). Catalysed by argininosuccinate lyase: AA958_03585.
6) L-Arginine <=> CO2 + Ammonia. L-Arginine + 2 H2O <=> L-Ornithine + CO2 + 2 Ammonia (R13308, EC 3.5.3.27). Catalysed by arginine dihydrolase: AA958_07380.

Reaction sequence 9
1) L-Valine <=> 3-Methyl-2-oxobutanoic acid. Reaction R01214 (AA958_03420, AA958_25620), as in step 5 of reaction sequence 1.
2) 3-Methyl-2-oxobutanoic acid <=> 2-Dehydropantoate. 5,10-Methylenetetrahydrofolate + 3-Methyl-2-oxobutanoic acid + H2O <=> Tetrahydrofolate + 2-Dehydropantoate (R01226, EC 2.1.2.11). Catalysed by 3-methyl-2-oxobutanoate hydroxymethyltransferase: AA958_07225.
3) 2-Dehydropantoate <=> (R)-Pantoate. (R)-Pantoate + NADP+ <=> 2-Dehydropantoate + NADPH + H+ (R02472, EC 1.1.1.169). Catalysed by 2-dehydropantoate 2-reductase: AA958_01785, AA958_06305.
4) New starting compound: L-Aspartate <=> beta-Alanine. L-Aspartate <=> beta-Alanine + CO2 (R00489, EC 4.1.1.11, 4.1.1.15). Catalysed by aspartate 1-decarboxylase: AA958_10145; glutamate decarboxylase: AA958_15575.
5) (R)-Pantoate + beta-Alanine <=> Pantothenate. ATP + (R)-Pantoate + beta-Alanine <=> AMP + Diphosphate + Pantothenate (R02473, EC 6.3.2.1). Catalysed by pantoate--beta-alanine ligase: AA958_18220.

Reaction sequence 10
1) 3-Methyl-2-oxobutanoic acid + Acetyl-CoA <=> alpha-Isopropylmalate. alpha-Isopropylmalate + CoA <=> Acetyl-CoA + 3-Methyl-2-oxobutanoic acid + H2O (R01213, EC 2.3.3.13). Catalysed by 2-isopropylmalate synthase: AA958_09250, AA958_25630.
2) alpha-Isopropylmalate <=> (2R,3S)-3-Isopropylmalate. alpha-Isopropylmalate <=> 2-Isopropylmaleate + H2O (R03968, EC 4.2.1.33). Catalysed by 3-isopropylmalate/(R)-2-methylmalate dehydratase large subunit: AA958_25730; 3-isopropylmalate/(R)-2-methylmalate dehydratase small subunit: AA958_25735. Then: (2R,3S)-3-Isopropylmalate <=> 2-Isopropylmaleate + H2O (R04001, EC 4.2.1.33). Catalysed by 3-isopropylmalate/(R)-2-methylmalate dehydratase large subunit: AA958_25730; 3-isopropylmalate/(R)-2-methylmalate dehydratase small subunit: AA958_25735.
3) (2R,3S)-3-Isopropylmalate => 4-Methyl-2-oxopentanoate. (2R,3S)-3-Isopropylmalate + NAD+ <=> (2S)-2-Isopropyl-3-oxosuccinate + NADH + H+ (R04426, EC 1.1.1.85). Catalysed by 3-isopropylmalate dehydrogenase: AA958_25615. Then: 4-Methyl-2-oxopentanoate + CO2 <=> (2S)-2-Isopropyl-3-oxosuccinate (R01652). Non-enzymatic.

Reaction sequence 11
1) Dimethylallyl diphosphate + Isopentenyl diphosphate <=> Geranyl diphosphate. Dimethylallyl diphosphate + Isopentenyl diphosphate <=> Diphosphate + Geranyl diphosphate (R01658, EC 2.5.1.1). Catalysed by geranylgeranyl diphosphate synthase, type I: AA958_18610, AA958_24315, AA958_24650, AA958_32210.
2) Geranyl diphosphate + Isopentenyl diphosphate <=> trans,trans-Farnesyl diphosphate. Geranyl diphosphate + Isopentenyl diphosphate <=> Diphosphate + trans,trans-Farnesyl diphosphate (R02003, EC 2.5.1.10). Catalysed by geranylgeranyl diphosphate synthase, type I: AA958_18610, AA958_24315, AA958_24650, AA958_32210.
3) trans,trans-Farnesyl diphosphate + Isopentenyl diphosphate <=> Geranylgeranyl diphosphate. trans,trans-Farnesyl diphosphate + Isopentenyl diphosphate <=> Diphosphate + Geranylgeranyl diphosphate (R02061, EC 2.5.1.29). Catalysed by geranylgeranyl diphosphate synthase, type I: AA958_18610, AA958_24315, AA958_24650, AA958_32210.

Reaction sequence 12 (genes listed for only part of it)
1) L-Glutamate <=> L-Glutamyl-tRNA(Glu). tRNA(Glu) + L-Glutamate + ATP <=> L-Glutamyl-tRNA(Glu) + Diphosphate + AMP (R05578, EC 6.1.1.17). Catalysed by glutamyl-tRNA synthetase: AA958_25655.
2) L-Glutamyl-tRNA(Glu) <=> (S)-4-Amino-5-oxopentanoate. Reaction R04109 (AA958_20195), as in step 1 of reaction sequence 5.
3) (S)-4-Amino-5-oxopentanoate <=> 5-Aminolevulinate. Reaction R02272 (AA958_20370, AA958_33550), as in step 2 of reaction sequence 5.
4) 5-Aminolevulinate <=> Porphobilinogen. Reaction R00036 (AA958_20210), as in step 3 of reaction sequence 5.
5) Porphobilinogen <=> Hydroxymethylbilane. Reaction R00084 (AA958_20200, AA958_24485), as in step 4 of reaction sequence 5.
6) Hydroxymethylbilane <=> Uroporphyrinogen III. Reaction R03165 (AA958_10980, AA958_20205), as in step 5 of reaction sequence 5.
7) Uroporphyrinogen III <=> Coproporphyrinogen III. Uroporphyrinogen III <=> Coproporphyrinogen III + 4 CO2 (R03197, EC 4.1.1.37). Catalysed by uroporphyrinogen decarboxylase: AA958_27855.
8) Coproporphyrinogen III <=> Protoporphyrinogen IX. Reaction R03220 or R06895. No gene is listed for this step.
9) Protoporphyrinogen IX <=> Protoporphyrin. Protoporphyrinogen IX + 3 Oxygen <=> Protoporphyrin + 3 Hydrogen peroxide (R03222, EC 1.3.3.4). Catalysed by protoporphyrinogen/coproporphyrinogen III oxidase: AA958_27875.
10) Protoporphyrin <=> Heme. Protoporphyrin + Fe2+ <=> Heme + 2 H+ (R00310, EC 4.98.1.1). Catalysed by protoporphyrin/coproporphyrin ferrochelatase: AA958_26925.

Reaction sequence 13 (genes listed for only part of it)
1) GTP <=> 2,5-Diamino-6-(5-phospho-D-ribosylamino)pyrimidin-4(3H)-one. GTP + 4 H2O <=> Formate + 2,5-Diamino-6-(5-phospho-D-ribosylamino)pyrimidin-4(3H)-one + 2 Orthophosphate (R00425, EC 3.5.4.25). Catalysed by 3,4-dihydroxy 2-butanone 4-phosphate synthase / GTP cyclohydrolase II: AA958_33355.
2) 2,5-Diamino-6-(5-phospho-D-ribosylamino)pyrimidin-4(3H)-one <=> 5-Amino-6-(5'-phosphoribosylamino)uracil. 2,5-Diamino-6-(5-phospho-D-ribosylamino)pyrimidin-4(3H)-one + H2O <=> 5-Amino-6-(5'-phosphoribosylamino)uracil + Ammonia (R03459, EC 3.5.4.26). Catalysed by diaminohydroxyphosphoribosylaminopyrimidine deaminase / 5-amino-6-(5-phosphoribosylamino)uracil reductase: AA958_33340.
3) 5-Amino-6-(5'-phosphoribosylamino)uracil <=> 5-Amino-6-(5'-phospho-D-ribitylamino)uracil. 5-Amino-6-(5'-phospho-D-ribitylamino)uracil + NADP+ <=> 5-Amino-6-(5'-phosphoribosylamino)uracil + NADPH + H+ (R03458, EC 1.1.1.193). Catalysed by diaminohydroxyphosphoribosylaminopyrimidine deaminase / 5-amino-6-(5-phosphoribosylamino)uracil reductase: AA958_33340.
4) 5-Amino-6-(5'-phospho-D-ribitylamino)uracil <=> 5-Amino-6-(1-D-ribitylamino)uracil. Reaction R07280. No gene is listed for this step.
5) New starting compound: D-Ribulose 5-phosphate <=> L-3,4-Dihydroxybutan-2-one 4-phosphate. D-Ribulose 5-phosphate <=> L-3,4-Dihydroxybutan-2-one 4-phosphate + Formate (R07281, EC 4.1.99.12). Catalysed by 3,4-dihydroxy 2-butanone 4-phosphate synthase / GTP cyclohydrolase II: AA958_33355.
6) 5-Amino-6-(1-D-ribitylamino)uracil + L-3,4-Dihydroxybutan-2-one 4-phosphate <=> 6,7-Dimethyl-8-(D-ribityl)lumazine. 5-Amino-6-(1-D-ribitylamino)uracil + L-3,4-Dihydroxybutan-2-one 4-phosphate <=> 6,7-Dimethyl-8-(D-ribityl)lumazine + 2 H2O + Orthophosphate (R04457, EC 2.5.1.78). Catalysed by 6,7-dimethyl-8-ribityllumazine synthase: AA958_33360.
7) 6,7-Dimethyl-8-(D-ribityl)lumazine <=> Riboflavin. 2 6,7-Dimethyl-8-(D-ribityl)lumazine <=> Riboflavin + 5-Amino-6-(1-D-ribitylamino)uracil (R00066, EC 2.5.1.9). Catalysed by riboflavin synthase: AA958_33345.
8) Riboflavin <=> FMN. ATP + Riboflavin <=> ADP + FMN (R00549, EC 2.7.1.26). Catalysed by riboflavin kinase / FMN adenylyltransferase: AA958_26330.
9) FMN <=> FAD. ATP + FMN <=> Diphosphate + FAD (R00161, EC 2.7.7.2). Catalysed by riboflavin kinase / FMN adenylyltransferase: AA958_26330.

Reaction sequence 14 (genes listed for only part of it)
1) L-Aspartate <=> 4-Phospho-L-aspartate. Reaction R00480 (AA958_14675), as in step 1 of reaction sequence 6.
2) 4-Phospho-L-aspartate <=> L-Aspartate 4-semialdehyde. Reaction R02291 (AA958_09745), as in step 2 of reaction sequence 6.
3) L-Aspartate 4-semialdehyde <=> (2S,4S)-4-Hydroxy-2,3,4,5-tetrahydrodipicolinate. L-Aspartate 4-semialdehyde + Pyruvate <=> (2S,4S)-4-Hydroxy-2,3,4,5-tetrahydrodipicolinate + H2O (R10147, EC 4.3.3.7). Catalysed by 4-hydroxy-tetrahydrodipicolinate synthase: AA958_04490, AA958_05490, AA958_26425.
4) (2S,4S)-4-Hydroxy-2,3,4,5-tetrahydrodipicolinate <=> 2,3,4,5-Tetrahydrodipicolinate. 2,3,4,5-Tetrahydrodipicolinate + NAD+ + H2O <=> (2S,4S)-4-Hydroxy-2,3,4,5-tetrahydrodipicolinate + NADH + H+ (R04198, EC 1.17.1.8). Catalysed by 4-hydroxy-tetrahydrodipicolinate reductase: AA958_26405. Alternatively: 2,3,4,5-Tetrahydrodipicolinate + NADP+ + H2O <=> (2S,4S)-4-Hydroxy-2,3,4,5-tetrahydrodipicolinate + NADPH + H+ (R04199, EC 1.17.1.8). Catalysed by 4-hydroxy-tetrahydrodipicolinate reductase: AA958_26405.
5) 2,3,4,5-Tetrahydrodipicolinate <=> LL-2,6-Diaminoheptanedioate. Reaction R07613. No gene is listed for this step.
6) LL-2,6-Diaminoheptanedioate <=> meso-2,6-Diaminoheptanedioate (R02735, EC 5.1.1.7). Catalysed by diaminopimelate epimerase: AA958_26580.
7) meso-2,6-Diaminoheptanedioate <=> L-Lysine. meso-2,6-Diaminoheptanedioate <=> L-Lysine + CO2 (R00451, EC 4.1.1.20). Catalysed by diaminopimelate decarboxylase: AA958_11555, AA958_24775, AA958_33065.

Reaction sequence 15 (genes listed for only part of it)
1) Chorismate <=> 2-Amino-2-deoxyisochorismate. 2-Amino-2-deoxyisochorismate + L-Glutamate <=> Chorismate + L-Glutamine (R08956, EC 2.6.1.86). Catalysed by 2-amino-4-deoxychorismate synthase: AA958_06685, AA958_30775.
2) 2-Amino-2-deoxyisochorismate <=> (5S,6S)-6-Amino-5-hydroxycyclohexa-1,3-diene-1-carboxylate. 2-Amino-2-deoxyisochorismate + H2O <=> (5S,6S)-6-Amino-5-hydroxycyclohexa-1,3-diene-1-carboxylate + Pyruvate (R11463, EC 3.3.2.15). Catalysed by trans-2,3-dihydro-3-hydroxyanthranilic acid synthase: AA958_30770.
3) (5S,6S)-6-Amino-5-hydroxycyclohexa-1,3-diene-1-carboxylate <=> (1R,6S)-6-Amino-5-oxocyclohex-2-ene-1-carboxylate (R09707, EC 5.3.3.17). Catalysed by trans-2,3-dihydro-3-hydroxyanthranilate isomerase: AA958_29965, AA958_30780.
4) (1R,6S)-6-Amino-5-oxocyclohex-2-ene-1-carboxylate <=> (1R,5aS,6R)-4a-Hydroxy-1,4,4a,5,5a,6,9,10a-octahydrophenazine-1,6-dicarboxylate. 2 (1R,6S)-6-Amino-5-oxocyclohex-2-ene-1-carboxylate <=> (1R,5aS,6R)-4a-Hydroxy-1,4,4a,5,5a,6,9,10a-octahydrophenazine-1,6-dicarboxylate + H2O (R11568). Catalysed by phenazine biosynthesis protein: AA958_30745, AA958_30760.
5) (1R,5aS,6R)-4a-Hydroxy-1,4,4a,5,5a,6,9,10a-octahydrophenazine-1,6-dicarboxylate <=> (1R,6R)-1,4,5,5a,6,9-Hexahydrophenazine-1,6-dicarboxylate. (1R,5aS,6R)-4a-Hydroxy-1,4,4a,5,5a,6,9,10a-octahydrophenazine-1,6-dicarboxylate <=> (1R,6R)-1,4,5,5a,6,9-Hexahydrophenazine-1,6-dicarboxylate + H2O (R11569). Catalysed by phenazine biosynthesis protein: AA958_30745, AA958_30760.
6) (1R,6R)-1,4,5,5a,6,9-Hexahydrophenazine-1,6-dicarboxylate => (1R,10aS)-1,4,10,10a-Tetrahydrophenazine-1-carboxylate. (1R,6R)-1,4,5,5a,6,9-Hexahydrophenazine-1,6-dicarboxylate + Oxygen <=> (1R,10aS)-1,4,10,10a-Tetrahydrophenazine-1-carboxylate + Hydrogen peroxide + CO2 (R11570). Non-enzymatic.
7) (1R,10aS)-1,4,10,10a-Tetrahydrophenazine-1-carboxylate <=> (10aS)-10,10a-Dihydrophenazine-1-carboxylate. (1R,10aS)-1,4,10,10a-Tetrahydrophenazine-1-carboxylate + Oxygen <=> (10aS)-10,10a-Dihydrophenazine-1-carboxylate + Hydrogen peroxide (R11491, EC 1.10.3.16). Catalysed by dihydrophenazinedicarboxylate synthase: AA958_30785.
8) (10aS)-10,10a-Dihydrophenazine-1-carboxylate <=> 5,10-Dihydrophenazine-1-carboxylate (R11576). Non-enzymatic.
9) 5,10-Dihydrophenazine-1-carboxylate => Phenazine-1-carboxylate. 5,10-Dihydrophenazine-1-carboxylate + Oxygen <=> Phenazine-1-carboxylate + Hydrogen peroxide (R11577). Non-enzymatic.
10) Phenazine-1-carboxylate <=> 5-Methylphenazine-1-carboxylate. Reaction R11533. No gene is listed for this step.
11) 5-Methylphenazine-1-carboxylate <=> Pyocyanine. 5-Methylphenazine-1-carboxylate + NADH + Oxygen <=> Pyocyanine + NAD+ + CO2 + H2O (R11346, EC 1.14.13.218). Catalysed by 5-methylphenazine-1-carboxylate 1-monooxygenase: AA958_29950, AA958_30740.

Reaction sequence 16 (genes listed for only part of it)
1) Phosphoenolpyruvate + D-Erythrose 4-phosphate <=> 2-Dehydro-3-deoxy-D-arabino-heptonate 7-phosphate. Phosphoenolpyruvate + D-Erythrose 4-phosphate + H2O <=> 2-Dehydro-3-deoxy-D-arabino-heptonate 7-phosphate + Orthophosphate (R01826, EC 2.5.1.54). Catalysed by 3-deoxy-7-phosphoheptulonate synthase: AA958_06680, AA958_30765.
2) 2-Dehydro-3-deoxy-D-arabino-heptonate 7-phosphate <=> 3-Dehydroquinate. 2-Dehydro-3-deoxy-D-arabino-heptonate 7-phosphate <=> 3-Dehydroquinate + Orthophosphate (R03083, EC 4.2.3.4). Catalysed by 3-dehydroquinate synthase: AA958_03185.
3) 3-Dehydroquinate <=> 3-Dehydroshikimate. 3-Dehydroquinate <=> 3-Dehydroshikimate + H2O (R03084, EC 4.2.1.10). Catalysed by 3-dehydroquinate dehydratase II: AA958_03180.
4) 3-Dehydroshikimate <=> Shikimate. Reaction R02413. No gene is listed for this step.
5) Shikimate <=> Shikimate 3-phosphate. ATP + Shikimate <=> ADP + Shikimate 3-phosphate (R02412, EC 2.7.1.71). Catalysed by shikimate kinase: AA958_03190.
6) Shikimate 3-phosphate <=> 5-O-(1-Carboxyvinyl)-3-phosphoshikimate. Phosphoenolpyruvate + Shikimate 3-phosphate <=> Orthophosphate + 5-O-(1-Carboxyvinyl)-3-phosphoshikimate (R03460, EC 2.5.1.19). Catalysed by 3-phosphoshikimate 1-carboxyvinyltransferase: AA958_23585, AA958_29475.
7) 5-O-(1-Carboxyvinyl)-3-phosphoshikimate <=> Chorismate. 5-O-(1-Carboxyvinyl)-3-phosphoshikimate <=> Chorismate + Orthophosphate (R01714, EC 4.2.3.5). Catalysed by chorismate synthase: AA958_03195.

This pathway is Biosynthesis of secondary metabolites - Streptomyces sp. CNQ-509.
KEGG pathway strc01110
Class: Pathway map
